Phosphatidylcholine Biosynthesis PC(20:3(5Z,8Z,11Z)/18:3(9Z,12Z,15Z)) (PW132741)

Organism: Mus musculus
Category: Metabolic
Propagated by homology from PW015531

Summary
Phosphatidylcholines (PC) are a class of phospholipids that incorporate a phosphocholine headgroup into a diacylglycerol backbone. They are the most abundant phospholipid in eukaryotic cell membranes and has both structural and signalling roles. In eukaryotes, there exist two phosphatidylcholine biosynthesis pathways: the Kennedy pathway and the methylation pathway. The Kennedy pathway begins with the direct phosphorylation of free choline into phosphocholine followed by conversion into CDP-choline and subsequently phosphatidylcholine. It is the major synthesis route in animals. The methylation pathway involves the 3 successive methylations of phosphatidylethanolamine to form phosphatidylcholine. The first reaction of the Kennedy pathway involves the cytosol-localized enzyme choline/ethanolamine kinase catalyzing the conversion of choline into phosphocholine. Second, choline-phosphate cytidylyltransferase, localized to the endoplasmic reticulum membrane, catalyzes the conversion of phosphocholine to CDP-choline. Last, choline/ethanolaminephosphotransferase catalyzes phosphatidylcholine biosynthesis from CDP-choline. It requires either magnesium or manganese ions as cofactors. A parallel Kennedy pathway forms phosphatidylethanolamine from ethanolamine - the only difference being a different enzyme, ethanolamine-phosphate cytidylyltransferase, catalyzing the second step. Phosphatidylethanolamine is also synthesized from phosphatidylserine in the mitochondrial membrane by phosphatidylserine decarboxylase. Phosphatidylethanolamine funnels into the methylation pathway in which phosphatidylethanolamine N-methyltransferase (PEMT) then catalyzes three sequential N-methylation steps to convert phosphatidylethanolamine to phosphatidylcholine. PEMT uses S-adenosyl-L-methionine as a methyl donor.

Reactions among these elements
1. Ethanolamine + Adenosine triphosphate => O-Phosphoethanolamine + Adenosine diphosphate + Hydrogen Ion; catalysed by Choline/ethanolamine kinase (Chka)
2. Cytidine triphosphate + O-Phosphoethanolamine => Pyrophosphate + CDP-ethanolamine; catalysed by Ethanolamine-phosphate cytidylyltransferase (Pcyt2)
3. CDP-ethanolamine + DG(20:3(5Z,8Z,11Z)/18:3(9Z,12Z,15Z)/0:0) => Cytidine monophosphate + PE(20:3(5Z,8Z,11Z)/18:3(9Z,12Z,15Z)); catalysed by Choline/ethanolaminephosphotransferase
4. S-Adenosylmethionine + PE(20:3(5Z,8Z,11Z)/18:3(9Z,12Z,15Z)) => S-Adenosylhomocysteine + PE-NMe(20:3(5Z,8Z,11Z)/18:3(9Z,12Z,15Z)); catalysed by Phosphatidylethanolamine N-methyltransferase
5. PE-NMe(20:3(5Z,8Z,11Z)/18:3(9Z,12Z,15Z)) + S-Adenosylmethionine => PE-NMe2(20:3(5Z,8Z,11Z)/18:3(9Z,12Z,15Z)) + S-Adenosylhomocysteine; catalysed by Phosphatidylethanolamine N-methyltransferase
6. S-Adenosylmethionine + PE-NMe2(20:3(5Z,8Z,11Z)/18:3(9Z,12Z,15Z)) => S-Adenosylhomocysteine + PC(20:3(5Z,8Z,11Z)/18:3(9Z,12Z,15Z)); catalysed by Phosphatidylethanolamine N-methyltransferase
7. Choline + Adenosine triphosphate => Phosphorylcholine + Adenosine diphosphate; catalysed by Choline/ethanolamine kinase (Chka)
8. Phosphorylcholine + Cytidine triphosphate + Hydrogen Ion => CDP-Choline + Pyrophosphate; catalysed by Choline-phosphate cytidylyltransferase (Pcyt1a)
9. CDP-Choline + DG(20:3(5Z,8Z,11Z)/18:3(9Z,12Z,15Z)/0:0) => Cytidine monophosphate + Hydrogen Ion + PC(20:3(5Z,8Z,11Z)/18:3(9Z,12Z,15Z)); catalysed by Choline/ethanolaminephosphotransferase
10. PS(20:3(5Z,8Z,11Z)/18:3(9Z,12Z,15Z)) => PE(20:3(5Z,8Z,11Z)/18:3(9Z,12Z,15Z)) + Carbon dioxide; catalysed by Phosphatidylserine decarboxylase

Proteins
Ethanolamine-phosphate cytidylyltransferase (Pcyt2, Q922E4); Phosphatidylethanolamine N-methyltransferase (Pemt, Q61907); Phosphatidylethanolamine N-methyltransferase (Pemt, Q8R0I1); Choline-phosphate cytidylyltransferase; Choline/ethanolamine kinase; Choline/EthanolaminePhosphoTransferase

Genes in the diagram
Chka, Cept1

Metabolites
Adenosine diphosphate; Adenosine triphosphate; Carbon dioxide; CDP-Choline; CDP-ethanolamine; Choline; Cytidine monophosphate; Cytidine triphosphate; DG(20:3(5Z,8Z,11Z)/18:3(9Z,12Z,15Z)/0:0); Ethanolamine; Hydrogen Ion; O-Phosphoethanolamine; PC(20:3(5Z,8Z,11Z)/18:3(9Z,12Z,15Z)); PE(20:3(5Z,8Z,11Z)/18:3(9Z,12Z,15Z)); PE-NMe(20:3(5Z,8Z,11Z)/18:3(9Z,12Z,15Z)); PE-NMe2(20:3(5Z,8Z,11Z)/18:3(9Z,12Z,15Z)); Phosphorylcholine; PS(20:3(5Z,8Z,11Z)/18:3(9Z,12Z,15Z)); Pyrophosphate; S-Adenosylhomocysteine; S-Adenosylmethionine